One subsystem of Gut microbiome atlas model msp_0144, a genome-scale metabolic model of [Clostridium] sp. CAG:138 (metagenomic species pangenome msp_0144): 17 reactions.
The model file names no subsystems; reactions are grouped by the subsystem or pathway that their identifiers have in BiGG, VMH, KEGG or MetaCyc, so a group may be only a fragment of its pathway.

reaction | equation | compartment | EC | gene rule | PMID
2-Oxoglutaramate amidohydrolase | H2O + 2-Oxoglutaramate => NH3 + 2-Oxoglutarate | cytosol | 3.5.1.3 | - | -
L-Glutamate:NADP+ oxidoreductase (transaminating) | NADPH + 2-Oxoglutarate + L-Glutamine + H+ => NADP + 2 L-Glutamate | cytosol | 1.4.1.13 | - | -
L-Glutamate:ammonia ligase (ADP-forming) | ATP + NH3 + L-Glutamate => ADP + Phosphate + L-Glutamine + H+ | cytosol | 6.3.1.2 | - | -
L-Glutamine amidohydrolase | H2O + L-Glutamine => NH3 + L-Glutamate | cytosol | 3.5.1.2, 3.5.1.38, 6.3.5.5 | - | -
L-Glutamate 1-carboxy-lyase | L-Glutamate + H+ => CO2 + GABA | cytosol | 4.1.1.15, 4.1.1.19 | - | -
4-Aminobutanoate:2-oxoglutarate aminotransferase | 2-Oxoglutarate + GABA <=> L-Glutamate + 4-Oxobutanoate | cytosol | 2.6.1.19 | - | -
L-Aspartate:2-oxoglutarate aminotransferase | 2-Oxoglutarate + L-Aspartate <=> L-Glutamate + Oxaloacetate | cytosol | 2.6.1.1 | - | -
L-aspartate:L-glutamine amido-ligase (AMP-forming) | H2O + ATP + L-Aspartate + L-Glutamine => PPi + AMP + L-Glutamate + L-Asparagine | cytosol | 6.3.5.4 | - | -
L-Asparagine amidohydrolase | H2O + L-Asparagine => NH3 + L-Aspartate | cytosol | 3.5.1.1, 3.5.1.38 | - | -
L-Aspartic acid:oxygen oxidoreductase (deaminating) | H2O + O2 + L-Aspartate => NH3 + H2O2 + Oxaloacetate | cytosol | 1.4.3.2, 1.4.3.16 | - | -
L-Aspartate:ammonia ligase (AMP-forming) | ATP + NH3 + L-Aspartate => PPi + AMP + L-Asparagine | cytosol | 6.3.1.1 | - | -
L-Aspartate ammonia-lyase | L-Aspartate => NH3 + Fumarate | cytosol | 3.5.1.38, 4.3.1.1 | - | -
L-Citrulline:L-aspartate ligase (AMP-forming) | ATP + L-Aspartate + Citrulline <=> PPi + AMP + L-Argininosuccinate | cytosol | 6.3.4.5 | - | -
N-(L-Argininosuccinate) arginie-lyase | L-Argininosuccinate => L-Arginine + Fumarate | cytosol | 4.3.2.1 | - | -
L-Glutamine:D-fructose-6-phosphate aminotransferase (hexose | L-Glutamine + D-fructose-6-phosphate => L-Glutamate + D-Glucosamine phosphate | cytosol | 2.6.1.16 | - | -
L-Glutamate:NADP+ oxidoreductase (deaminating) | NADPH + NH3 + 2-Oxoglutarate + H+ => H2O + NADP + L-Glutamate | cytosol | 1.4.1.3, 1.4.1.4 | - | -
2-Oxosuccinamate amidohydrolase | H2O + 2-Oxosuccinamate => NH3 + Oxaloacetate | cytosol | 3.5.1.3 | - | -

Subsystem: Alanine, aspartate and glutamate metabolism